Pathway: Metabolic pathways - Staphylococcus ureilyticus (part 5 of 6)
KEGG pathway sury01100
Organism: Staphylococcus ureilyticus (Prokaryotes > Bacteria > Bacilli > Staphylococcus)
Projected from a reference pathway through KEGG orthologs, so not all of it need apply to this organism.

## Further reactions
- (S)-Methylmalonate semialdehyde <=> Methylmalonate. (S)-Methylmalonate semialdehyde + NAD+ + H2O <=> Methylmalonate + NADH + H+ (R03869, EC 1.2.1.3). Catalysed by aldehyde dehydrogenase (NAD+): MUA21_08865, MUA21_11800.
- (S)-Methylmalonate semialdehyde <=> L-3-Aminoisobutanoate. L-3-Aminoisobutanoate + 2-Oxoglutarate <=> (S)-Methylmalonate semialdehyde + L-Glutamate (R04188, EC 2.6.1.22). Catalysed by 4-aminobutyrate aminotransferase / (S)-3-amino-2-methylpropionate transaminase / 5-aminovalerate transaminase: gabT.
- 2-Methylpropanoyl-CoA <=> [Dihydrolipoyllysine-residue (2-methylpropanoyl)transferase] S-(2-methylpropanoyl)dihydrolipoyllysine. 2-Methylpropanoyl-CoA + Enzyme N6-(dihydrolipoyl)lysine <=> CoA + [Dihydrolipoyllysine-residue (2-methylpropanoyl)transferase] S-(2-methylpropanoyl)dihydrolipoyllysine (R02662, EC 2.3.1.168). Catalysed by 2-oxoisovalerate dehydrogenase E2 component (dihydrolipoyl transacylase): MUA21_06305.
- D-Phenylalanine <=> Phenylpyruvate. D-Phenylalanine + 2-Oxoglutarate <=> Phenylpyruvate + D-Glutamate (R01582, EC 2.6.1.21). Catalysed by D-alanine transaminase: dat.
- Itaconate <=> Itaconyl-CoA. ATP + Itaconate + CoA <=> ADP + Orthophosphate + Itaconyl-CoA (R02404, EC 6.2.1.5). Catalysed by succinyl-CoA synthetase alpha subunit: sucD; succinyl-CoA synthetase beta subunit: sucC.
- GTP <=> Guanosine 3'-diphosphate 5'-triphosphate. ATP + GTP <=> AMP + Guanosine 3'-diphosphate 5'-triphosphate (R00429, EC 2.7.6.5). Catalysed by GTP diphosphokinase / guanosine-3',5'-bis(diphosphate) 3'-diphosphatase: MUA21_06880; GTP pyrophosphokinase: MUA21_03565, MUA21_10690.
- Guanosine 3'-diphosphate 5'-triphosphate <=> Guanosine 3',5'-bis(diphosphate). Guanosine 3'-diphosphate 5'-triphosphate + H2O <=> Guanosine 3',5'-bis(diphosphate) + Orthophosphate (R03409, EC 3.6.1.11, 3.6.1.40). Catalysed by exopolyphosphatase / guanosine-5'-triphosphate,3'-diphosphate pyrophosphatase: ppx (MUA21_10550).
- Guanosine 3',5'-bis(diphosphate) <=> GDP. Guanosine 3',5'-bis(diphosphate) + H2O <=> GDP + Diphosphate (R00336, EC 3.1.7.2). Catalysed by GTP diphosphokinase / guanosine-3',5'-bis(diphosphate) 3'-diphosphatase: MUA21_06880.
- GDP <=> GTP. GTP + Pyruvate <=> GDP + Phosphoenolpyruvate (R00430, EC 2.7.1.40). Catalysed by pyruvate kinase: pyk.
- Guanine <=> GMP. GMP + Diphosphate <=> Guanine + 5-Phospho-alpha-D-ribose 1-diphosphate (R01229, EC 2.4.2.22, 2.4.2.8). Catalysed by hypoxanthine phosphoribosyltransferase: hpt (MUA21_00970); xanthine phosphoribosyltransferase: xpt (MUA21_12360).
- Xanthine <=> Xanthosine 5'-phosphate. Xanthosine 5'-phosphate + Diphosphate <=> Xanthine + 5-Phospho-alpha-D-ribose 1-diphosphate (R02142, EC 2.4.2.22, 2.4.2.8). Catalysed by hypoxanthine phosphoribosyltransferase: hpt; xanthine phosphoribosyltransferase: xpt.
- Xanthosine <=> Xanthine. Xanthosine + Orthophosphate <=> Xanthine + alpha-D-Ribose 1-phosphate (R02297, EC 2.4.2.1). Catalysed by purine-nucleoside phosphorylase: deoD.
- dGTP <=> dGMP. dGTP + H2O <=> dGMP + Diphosphate (R01855, EC 3.6.1.-). Catalysed by XTP/dITP diphosphohydrolase: MUA21_04230.
- Deoxyguanosine <=> dGMP. ATP + Deoxyguanosine <=> ADP + dGMP (R01967, EC 2.7.1.113). Catalysed by deoxyguanosine kinase: MUA21_01450.
- Deoxyguanosine <=> Guanine. Deoxyguanosine + Orthophosphate <=> Guanine + 2-Deoxy-D-ribose 1-phosphate (R01969, EC 2.4.2.1). Catalysed by purine-nucleoside phosphorylase: deoD.
- Dihydrofolate <=> Folate. Dihydrofolate + NAD+ <=> Folate + NADH + H+ (R02235, EC 1.5.1.3). Catalysed by dihydrofolate reductase: MUA21_05930.
- Folate <=> Tetrahydrofolate. Tetrahydrofolate + 2 NAD+ <=> Folate + 2 NADH + 2 H+ (R00937, EC 1.5.1.3). Catalysed by dihydrofolate reductase: MUA21_05930.
- Tetrahydrofolate <=> 10-Formyltetrahydrofolate. 10-Formyltetrahydrofolate + H2O <=> Formate + Tetrahydrofolate (R00944, EC 3.5.1.10). Catalysed by formyltetrahydrofolate deformylase: purU (MUA21_07805).
- Folinic acid <=> 5,10-Methenyltetrahydrofolate. ATP + Folinic acid + H+ <=> ADP + Orthophosphate + 5,10-Methenyltetrahydrofolate (R02301, EC 6.3.3.2). Catalysed by 5-formyltetrahydrofolate cyclo-ligase: MUA21_06480.
- Tetrahydrofolate <=> 10-Formyltetrahydrofolate. L-Methionyl-tRNA + 10-Formyltetrahydrofolate <=> Tetrahydrofolate + N-Formylmethionyl-tRNA (R03940, EC 2.1.2.9). Catalysed by methionyl-tRNA formyltransferase: fmt (MUA21_04475).
- Tetrahydrofolate <=> 5,10-Methenyltetrahydrofolate. 5'-Phosphoribosylglycinamide + 5,10-Methenyltetrahydrofolate + H2O <=> 5'-Phosphoribosyl-N-formylglycinamide + Tetrahydrofolate (R04326, EC 2.1.2.2). Catalysed by phosphoribosylglycinamide formyltransferase 1: purN.
- Folate <=> Tetrahydrofolate. Tetrahydrofolate + 2 NADP+ <=> Folate + 2 NADPH + 2 H+ (R00940, EC 1.5.1.3). Catalysed by dihydrofolate reductase: MUA21_05930.
- Dihydrofolate <=> Folate. Dihydrofolate + NADP+ <=> Folate + NADPH + H+ (R02236, EC 1.5.1.3). Catalysed by dihydrofolate reductase: MUA21_05930.
- L-Methionine <=> Methanethiol. O-Acetyl-L-homoserine + Methanethiol <=> L-Methionine + Acetate (R00651, EC 2.5.1.49). Catalysed by O-acetylhomoserine (thiol)-lyase: MUA21_11355.
- Adenosine <=> Adenine. Adenosine + Orthophosphate <=> Adenine + alpha-D-Ribose 1-phosphate (R01561, EC 2.4.2.1). Catalysed by purine-nucleoside phosphorylase: deoD; purine-nucleoside/S-methyl-5'-thioadenosine phosphorylase / adenosine deaminase: pgeF.
- AMP <=> Adenine. AMP + Diphosphate <=> Adenine + 5-Phospho-alpha-D-ribose 1-diphosphate (R00190, EC 2.4.2.7). Catalysed by adenine phosphoribosyltransferase: MUA21_06885.
- dATP <=> dADP. dATP + Pyruvate <=> dADP + Phosphoenolpyruvate (R01138, EC 2.7.1.40). Catalysed by pyruvate kinase: pyk.
- dADP <=> dAMP. ATP + dAMP <=> ADP + dADP (R01547, EC 2.7.4.3). Catalysed by adenylate kinase: MUA21_09315.
- Deoxyadenosine <=> Deoxyinosine. Deoxyadenosine + H2O <=> Deoxyinosine + Ammonia (R02556, EC 3.5.4.4). Catalysed by adenosine deaminase: add.
- Deoxyadenosine <=> Adenine. Deoxyadenosine + Orthophosphate <=> Adenine + 2-Deoxy-D-ribose 1-phosphate (R02557, EC 2.4.2.1). Catalysed by purine-nucleoside phosphorylase: deoD.
- dAMP <=> Deoxyadenosine. ATP + Deoxyadenosine <=> ADP + dAMP (R02089, EC 2.7.1.76). Catalysed by deoxyadenosine/deoxycytidine kinase: MUA21_01445.
- Methanesulfonic acid <=> Sulfite. Methanesulfonic acid + Reduced FMN + Oxygen <=> FMN + Sulfite + H2O + Formaldehyde (R10206, EC 1.14.14.34, 1.14.14.5). Catalysed by FMN reductase: ssuE (MUA21_11535), MUA21_11925.
- L-Methionine <=> L-Methionine S-oxide. L-Methionine + Thioredoxin disulfide + H2O <=> L-Methionine S-oxide + Thioredoxin (R02025, EC 1.8.4.14). Catalysed by L-methionine (R)-S-oxide reductase: MUA21_07310.
- 1-(5'-Phosphoribosyl)-5-amino-4-imidazolecarboxamide <=> 5-Amino-4-imidazolecarboxyamide. 1-(5'-Phosphoribosyl)-5-amino-4-imidazolecarboxamide + Diphosphate <=> 5-Amino-4-imidazolecarboxyamide + 5-Phospho-alpha-D-ribose 1-diphosphate (R04378, EC 2.4.2.7). Catalysed by adenine phosphoribosyltransferase: MUA21_06885.
- Hypoxanthine <=> Deoxyinosine. Deoxyinosine + Orthophosphate <=> Hypoxanthine + 2-Deoxy-D-ribose 1-phosphate (R02748, EC 2.4.2.1). Catalysed by purine-nucleoside phosphorylase: deoD.
- IMP <=> Hypoxanthine. IMP + Diphosphate <=> Hypoxanthine + 5-Phospho-alpha-D-ribose 1-diphosphate (R01132, EC 2.4.2.8). Catalysed by hypoxanthine phosphoribosyltransferase: hpt.
- IMP <=> GMP. IMP + Ammonia + NADP+ <=> GMP + NADPH + H+ (R01134, EC 1.7.1.7). Catalysed by GMP reductase: guaC (MUA21_05095).
- Dimethylallyl diphosphate <=> tRNA containing 6-isopentenyladenosine. Dimethylallyl diphosphate + tRNA adenine <=> Diphosphate + tRNA containing 6-isopentenyladenosine (R01122, EC 2.5.1.75). Catalysed by tRNA dimethylallyltransferase: miaA (MUA21_04960).
- 3-Methyl-2-oxobutanoic acid <=> [Dihydrolipoyllysine-residue (2-methylpropanoyl)transferase] S-(2-methylpropanoyl)dihydrolipoyllysine. 3-Methyl-2-oxobutanoic acid + Enzyme N6-(lipoyl)lysine <=> [Dihydrolipoyllysine-residue (2-methylpropanoyl)transferase] S-(2-methylpropanoyl)dihydrolipoyllysine + CO2 (R01701, EC 1.2.4.4). Catalysed by 2-oxoisovalerate dehydrogenase E1 component subunit alpha: MUA21_06315; 2-oxoisovalerate dehydrogenase E1 component subunit beta: MUA21_06310.
- 2-Oxobutanoate <=> Propanoyl-CoA. 2-Oxobutanoate + CoA <=> Propanoyl-CoA + Formate (R06987, EC 2.3.1.54). Catalysed by formate C-acetyltransferase: pflB.
- 2-Oxobutanoate <=> 2-(alpha-Hydroxypropyl)thiamine diphosphate. 2-Oxobutanoate + Thiamin diphosphate <=> 2-(alpha-Hydroxypropyl)thiamine diphosphate + CO2 (R10996, EC 1.2.4.4). Catalysed by 2-oxoisovalerate dehydrogenase E1 component subunit alpha: MUA21_06315; 2-oxoisovalerate dehydrogenase E1 component subunit beta: MUA21_06310.
- 2-(alpha-Hydroxypropyl)thiamine diphosphate <=> Enzyme N6-(S-propyldihydrolipoyl)lysine. 2-(alpha-Hydroxypropyl)thiamine diphosphate + Enzyme N6-(lipoyl)lysine <=> Enzyme N6-(S-propyldihydrolipoyl)lysine + Thiamin diphosphate (R10997, EC 1.2.4.4). Catalysed by 2-oxoisovalerate dehydrogenase E1 component subunit alpha: MUA21_06315; 2-oxoisovalerate dehydrogenase E1 component subunit beta: MUA21_06310.
- (S)-3-Methyl-2-oxopentanoic acid <=> [Dihydrolipoyllysine-residue (2-methylpropanoyl)transferase] S-(2-methylbutanoyl)dihydrolipoyllysine. (S)-3-Methyl-2-oxopentanoic acid + Enzyme N6-(lipoyl)lysine <=> [Dihydrolipoyllysine-residue (2-methylpropanoyl)transferase] S-(2-methylbutanoyl)dihydrolipoyllysine + CO2 (R04225, EC 1.2.4.4). Catalysed by 2-oxoisovalerate dehydrogenase E1 component subunit alpha: MUA21_06315; 2-oxoisovalerate dehydrogenase E1 component subunit beta: MUA21_06310.
- (S)-2-Methylbutanoyl-CoA <=> [Dihydrolipoyllysine-residue (2-methylpropanoyl)transferase] S-(2-methylbutanoyl)dihydrolipoyllysine. (S)-2-Methylbutanoyl-CoA + Enzyme N6-(dihydrolipoyl)lysine <=> CoA + [Dihydrolipoyllysine-residue (2-methylpropanoyl)transferase] S-(2-methylbutanoyl)dihydrolipoyllysine (R03174, EC 2.3.1.168). Catalysed by 2-oxoisovalerate dehydrogenase E2 component (dihydrolipoyl transacylase): MUA21_06305.
- D-Fructose <=> D-Fructose 6-phosphate. ATP + D-Fructose <=> ADP + D-Fructose 6-phosphate (R00760, EC 2.7.1.4). Catalysed by fructokinase: MUA21_08470.
- D-Fructose 1-phosphate <=> Glycerone phosphate. D-Fructose 1-phosphate <=> Glycerone phosphate + D-Glyceraldehyde (R02568, EC 4.1.2.13). Catalysed by fructose-bisphosphate aldolase, class I: MUA21_11650; fructose-bisphosphate aldolase, class II: MUA21_08880.
- D-Fructose 1-phosphate <=> D-Fructose 1,6-bisphosphate. ATP + D-Fructose 1-phosphate <=> ADP + D-Fructose 1,6-bisphosphate (R13203, EC 2.7.1.56). Catalysed by 1-phosphofructokinase: pfkB (MUA21_02175).
- D-Mannose <=> D-Mannose 6-phosphate. Protein N(pi)-phospho-L-histidine + D-Mannose <=> Protein histidine + D-Mannose 6-phosphate (R02630, EC 2.7.1.191). Catalysed by mannose PTS system EIIBCA component: MUA21_11380.
- D-Fructose <=> D-Fructose 1-phosphate. Protein N(pi)-phospho-L-histidine + D-Fructose <=> Protein histidine + D-Fructose 1-phosphate (R03232, EC 2.7.1.202). Catalysed by fructose PTS system EIIBC or EIIC component: MUA21_02180.
- alpha-D-Glucose <=> beta-D-Glucose (R01602, EC 5.1.3.3). Catalysed by aldose 1-epimerase: MUA21_09895.
- beta-D-Glucose <=> beta-D-Glucose 6-phosphate. ATP + beta-D-Glucose <=> ADP + beta-D-Glucose 6-phosphate (R01600, EC 2.7.1.2). Catalysed by glucokinase: MUA21_06465.
- alpha-D-Glucose 6-phosphate <=> alpha-D-Glucose. Protein N(pi)-phospho-L-histidine + D-Glucose <=> Protein histidine + alpha-D-Glucose 6-phosphate (R02738, EC 2.7.1.199). Catalysed by sugar PTS system EIIA component: MUA21_05910; maltose/glucose PTS system EIICB component: MUA21_11495; glucose PTS system EIICBA or EIICB component: ptsG (MUA21_00565).
- Cytidine <=> Uridine. Cytidine + H2O <=> Uridine + Ammonia (R01878, EC 3.5.4.5). Catalysed by cytidine deaminase: cdd (MUA21_06570).
- Uracil <=> Cytosine. Cytosine + H2O <=> Uracil + Ammonia (R00974, EC 3.5.4.1). Catalysed by cytosine/creatinine deaminase: MUA21_00595.
- Uracil <=> Pseudouridine 5'-phosphate. Uracil + D-Ribose 5-phosphate <=> Pseudouridine 5'-phosphate + H2O (R01055, EC 4.2.1.70). Catalysed by pseudouridylate synthase: MUA21_11475.
- Cytidine <=> Cytosine. Cytidine + Orthophosphate <=> Cytosine + alpha-D-Ribose 1-phosphate (R02296, EC 2.4.2.2). Catalysed by pyrimidine-nucleoside phosphorylase: MUA21_08945.
- CMP <=> Cytidine. ATP + Cytidine <=> ADP + CMP (R00513, EC 2.7.1.48). Catalysed by uridine kinase: udk (MUA21_06760).
- CMP <=> Cytidine. UTP + Cytidine <=> UDP + CMP (R00516). Catalysed by uridine kinase: udk.
- CMP <=> Cytidine. GTP + Cytidine <=> GDP + CMP (R00517, EC 2.7.1.48). Catalysed by uridine kinase: udk.
- CMP <=> Cytidine. dATP + Cytidine <=> dADP + CMP (R01548). Catalysed by uridine kinase: udk.
- CMP <=> Cytidine. dGTP + Cytidine <=> dGDP + CMP (R02091). Catalysed by uridine kinase: udk.
- CMP <=> Cytidine. dCTP + Cytidine <=> dCDP + CMP (R02371). Catalysed by uridine kinase: udk.
- CMP <=> Cytidine. dUTP + Cytidine <=> dUDP + CMP (R02372). Catalysed by uridine kinase: udk.
- CDP <=> CMP. ATP + CMP <=> ADP + CDP (R00512, EC 2.7.4.25). Catalysed by CMP/dCMP kinase: cmk (MUA21_06150).
- dUDP <=> dUMP. ATP + dUMP <=> ADP + dUDP (R02098, EC 2.7.4.9). Catalysed by dTMP kinase: tmk.
- dUMP <=> dCMP. dCMP + H2O <=> dUMP + Ammonia (R01663, EC 3.5.4.12). Catalysed by dCMP deaminase: MUA21_06670.
- D-Lysine <=> 6-Amino-2-oxohexanoate. D-Lysine + 2-Oxo acid <=> 6-Amino-2-oxohexanoate + D-Amino acid (R02851, EC 2.6.1.21). Catalysed by D-alanine transaminase: dat.
- D-Serine <=> Pyruvate. D-Serine <=> Pyruvate + Ammonia (R00221, EC 4.3.1.18). Catalysed by D-serine dehydratase: MUA21_10565.
- L-Serine <=> Dehydroalanine. L-Serine <=> Dehydroalanine + H2O (R00590, EC 4.3.1.17). Catalysed by L-serine dehydratase: sdaAB, sdaAA.
- L-Serine <=> 5,10-Methylenetetrahydromethanopterin. L-Serine + 5,6,7,8-Tetrahydromethanopterin <=> 5,10-Methylenetetrahydromethanopterin + Glycine + H2O (R09099, EC 2.1.2.1). Catalysed by glycine hydroxymethyltransferase: MUA21_08820.
- Chitobiose <=> N-Acetyl-D-glucosamine. Chitobiose + H2O <=> 2 N-Acetyl-D-glucosamine (R00022, EC 3.2.1.52). Catalysed by beta-N-acetylhexosaminidase: MUA21_10645.
- Uroporphyrinogen I <=> Coproporphyrinogen I. Uroporphyrinogen I <=> Coproporphyrinogen I + 4 CO2 (R04972, EC 4.1.1.37). Catalysed by uroporphyrinogen decarboxylase: hemE.
- Heme <=> Heme O. Heme + H2O + trans,trans-Farnesyl diphosphate <=> Heme O + Diphosphate (R07411, EC 2.5.1.141). Catalysed by heme o synthase: cyoE (MUA21_04085).
- Heme O <=> Heme A. Heme O + H2O + 2 Acceptor <=> Heme A + 2 Reduced acceptor (R07412, EC 1.17.99.9). Catalysed by heme a synthase: MUA21_04080.
- Hydroxyproline <=> L-1-Pyrroline-3-hydroxy-5-carboxylate. Hydroxyproline + NAD+ <=> L-1-Pyrroline-3-hydroxy-5-carboxylate + NADH + H+ (R03291, EC 1.5.1.2). Catalysed by pyrroline-5-carboxylate reductase: proC.
- Hydroxyproline <=> L-1-Pyrroline-3-hydroxy-5-carboxylate. Hydroxyproline + NADP+ <=> L-1-Pyrroline-3-hydroxy-5-carboxylate + NADPH + H+ (R03293, EC 1.5.1.2). Catalysed by pyrroline-5-carboxylate reductase: proC.
- alpha-D-Ribose 1-phosphate <=> D-Ribose 5-phosphate (R01057, EC 5.4.2.2, 5.4.2.7). Catalysed by phosphoglucomutase: MUA21_03780; phosphopentomutase: deoB (MUA21_08940).
- UMP <=> Uracil. UMP + Diphosphate <=> Uracil + 5-Phospho-alpha-D-ribose 1-diphosphate (R00966, EC 2.4.2.9). Catalysed by uracil phosphoribosyltransferase: upp (MUA21_08815); pyrimidine operon attenuation protein / uracil phosphoribosyltransferase: pyrR (MUA21_04370).
- UMP <=> Uridine. UTP + Uridine <=> UDP + UMP (R00967). Catalysed by uridine kinase: udk.
- UMP <=> Uridine. GTP + Uridine <=> GDP + UMP (R00968, EC 2.7.1.48). Catalysed by uridine kinase: udk.
- UMP <=> Uridine. ITP + Uridine <=> IDP + UMP (R00970). Catalysed by uridine kinase: udk.
- UMP <=> Uridine. dGTP + Uridine <=> dGDP + UMP (R01880). Catalysed by uridine kinase: udk.
- UMP <=> Uridine. dTTP + Uridine <=> dTDP + UMP (R02097). Catalysed by uridine kinase: udk.
- UMP <=> Uridine. dCTP + Uridine <=> dCDP + UMP (R02327). Catalysed by uridine kinase: udk.
- UMP <=> Uridine. dUTP + Uridine <=> dUDP + UMP (R02332). Catalysed by uridine kinase: udk.
- Thiamin diphosphate <=> Thiamin monophosphate. Thiamin diphosphate + H2O <=> Thiamin monophosphate + Orthophosphate (R00615, EC 3.6.1.-). Catalysed by ribosome biogenesis GTPase / thiamine phosphate phosphatase: rsgA.
- Thiamin diphosphate <=> Thiamin triphosphate. Thiamin diphosphate + ADP <=> Thiamin triphosphate + AMP (R11319, EC 2.7.4.3). Catalysed by adenylate kinase: MUA21_09315.
- Inositol 1-phosphate <=> myo-Inositol. Inositol 1-phosphate + H2O <=> myo-Inositol + Orthophosphate (R01185, EC 3.1.3.25). Catalysed by myo-inositol-1(or 4)-monophosphatase: MUA21_04040, MUA21_09730.
- Links Menaquinol and Menaquinone. 2 Menaquinol + Oxygen + n H+ <=> 2 Menaquinone + 2 H2O + n H+ (R09492, EC 7.1.1.5). Catalysed by cytochrome aa3-600 menaquinol oxidase subunit II: qoxA (MUA21_03810); cytochrome aa3-600 menaquinol oxidase subunit I: qoxB (MUA21_03805); cytochrome aa3-600 menaquinol oxidase subunit III: qoxC (MUA21_03800); cytochrome aa3-600 menaquinol oxidase subunit IV: qoxD (MUA21_03795).
- 2-Polyprenyl-6-methoxy-1,4-benzoquinone <=> 2-Polyprenyl-3-methyl-6-methoxy-1,4-benzoquinone. 2-Polyprenyl-6-methoxy-1,4-benzoquinone + S-Adenosyl-L-methionine <=> 2-Polyprenyl-3-methyl-6-methoxy-1,4-benzoquinone + S-Adenosyl-L-homocysteine (R08774). Catalysed by demethylmenaquinone methyltransferase / 2-methoxy-6-polyprenyl-1,4-benzoquinol methylase: MUA21_06120.
- Links Ubiquinol and Ubiquinone. 2 Ubiquinol + Oxygen + 4 H+ <=> 2 Ubiquinone + 2 H2O + 4 H+ (R11325, EC 7.1.1.7). Catalysed by cytochrome bd ubiquinol oxidase subunit I: MUA21_03930; cytochrome bd ubiquinol oxidase subunit II: MUA21_03935.
- UDP-N-acetylmuramoyl-L-alanyl-gamma-D-glutamyl-meso-2,6-diaminopimelate <=> UDP-N-acetylmuramoyl-L-alanyl-D-glutamyl-6-carboxy-L-lysyl-D-alanyl-D-alanine. ATP + UDP-N-acetylmuramoyl-L-alanyl-gamma-D-glutamyl-meso-2,6-diaminopimelate + D-Alanyl-D-alanine <=> ADP + Orthophosphate + UDP-N-acetylmuramoyl-L-alanyl-D-glutamyl-6-carboxy-L-lysyl-D-alanyl-D-alanine (R04617, EC 6.3.2.10). Catalysed by UDP-N-acetylmuramoyl-tripeptide--D-alanyl-D-alanine ligase: MUA21_08670.
- UDP-N-acetylmuramoyl-L-alanyl-D-glutamyl-6-carboxy-L-lysyl-D-alanyl-D-alanine <=> Undecaprenyl-diphospho-N-acetylmuramoyl-L-alanyl-D-glutamyl-meso-2,6-diaminopimeloyl-D-alanyl-D-alanine. UDP-N-acetylmuramoyl-L-alanyl-D-glutamyl-6-carboxy-L-lysyl-D-alanyl-D-alanine + di-trans,poly-cis-Undecaprenyl phosphate <=> UMP + Undecaprenyl-diphospho-N-acetylmuramoyl-L-alanyl-D-glutamyl-meso-2,6-diaminopimeloyl-D-alanyl-D-alanine (R05630, EC 2.7.8.13). Catalysed by phospho-N-acetylmuramoyl-pentapeptide-transferase: mraY (MUA21_04295).
- Undecaprenyl-diphospho-N-acetylmuramoyl-L-alanyl-D-glutamyl-meso-2,6-diaminopimeloyl-D-alanyl-D-alanine <=> Undecaprenyl-diphospho-N-acetylmuramoyl-(N-acetylglucosamine)-L-alanyl-D-glutamyl-meso-2,6-diaminopimeloyl-D-alanyl-D-alanine. Undecaprenyl-diphospho-N-acetylmuramoyl-L-alanyl-D-glutamyl-meso-2,6-diaminopimeloyl-D-alanyl-D-alanine + UDP-N-acetyl-alpha-D-glucosamine <=> Undecaprenyl-diphospho-N-acetylmuramoyl-(N-acetylglucosamine)-L-alanyl-D-glutamyl-meso-2,6-diaminopimeloyl-D-alanyl-D-alanine + UDP (R05032, EC 2.4.1.227). Catalysed by UDP-N-acetylglucosamine--N-acetylmuramyl-(pentapeptide) pyrophosphoryl-undecaprenol N-acetylglucosamine transferase: MUA21_05890.
- Sucrose <=> D-Glucose + D-Fructose. Sucrose + H2O <=> D-Fructose + D-Glucose (R00801, EC 3.2.1.20, 3.2.1.26). Catalysed by alpha-glucosidase: MUA21_06275; beta-fructofuranosidase: MUA21_08475.
- alpha,alpha'-Trehalose 6-phosphate <=> D-Glucose. H2O + alpha,alpha'-Trehalose 6-phosphate <=> D-Glucose + D-Glucose 6-phosphate (R00837, EC 3.2.1.93). Catalysed by trehalose-6-phosphate hydrolase: treC (MUA21_00775).
- D-Glucuronolactone <=> D-Glucarate. D-Glucuronolactone + NAD+ + 2 H2O <=> D-Glucarate + NADH + H+ (R02957, EC 1.2.1.3). Catalysed by aldehyde dehydrogenase (NAD+): MUA21_08865, MUA21_11800.
- O-Succinyl-L-homoserine <=> 2-Oxobutanoate. O-Succinyl-L-homoserine + H2O <=> 2-Oxobutanoate + Succinate + Ammonia (R00999, EC 2.5.1.48). Catalysed by cystathionine gamma-synthase: MUA21_12995.
- O-Succinyl-L-homoserine <=> L-Homocysteine. O-Succinyl-L-homoserine + Hydrogen sulfide <=> L-Homocysteine + Succinate (R01288, EC 2.5.1.48). Catalysed by cystathionine gamma-synthase: MUA21_12995.
- Indole-3-acetaldehyde <=> Indole-3-acetate. Indole-3-acetaldehyde + NAD+ + H2O <=> Indole-3-acetate + NADH + H+ (R02678, EC 1.2.1.3). Catalysed by aldehyde dehydrogenase (NAD+): MUA21_08865, MUA21_11800.
- 3-Hydroxyanthranilate <=> Cinnavalininate. 2 3-Hydroxyanthranilate + 4 Oxygen <=> Cinnavalininate + 2 Superoxide + 2 Hydrogen peroxide + 2 H+ (R02670, EC 1.11.1.6). Catalysed by catalase: MUA21_05075, MUA21_12415.
- Nicotinate D-ribonucleotide <=> Nicotinate. Nicotinate D-ribonucleotide + Diphosphate + ADP + Orthophosphate <=> Nicotinate + 5-Phospho-alpha-D-ribose 1-diphosphate + ATP + H2O + H+ (R01724, EC 6.3.4.21). Catalysed by nicotinate phosphoribosyltransferase: MUA21_08295.
- Nicotinate D-ribonucleoside <=> Nicotinate. Nicotinate D-ribonucleoside + Orthophosphate <=> Nicotinate + alpha-D-Ribose 1-phosphate + H+ (R02295, EC 2.4.2.1). Catalysed by purine-nucleoside phosphorylase: deoD.
- NAD+ <=> NADP+. ATP + NAD+ <=> ADP + NADP+ (R00104, EC 2.7.1.23). Catalysed by NAD+ kinase: MUA21_03570.
- NAD+ <=> Nicotinamide. NAD+ + Histone N6-acetyl-L-lysine + H2O <=> Nicotinamide + Histone-L-lysine + O-Acetyl-ADP-ribose + H+ (R10633, EC 2.3.1.286). Catalysed by NAD-dependent protein deacetylase/lipoamidase: MUA21_00440.
- NAD+ <=> Nicotinamide. NAD+ + Protein N6-acetyl-L-lysine + H2O <=> Nicotinamide + Protein lysine + O-Acetyl-ADP-ribose + H+ (R10634, EC 2.3.1.286). Catalysed by NAD-dependent protein deacetylase/lipoamidase: MUA21_00440.
- dGDP <=> dGTP. dGTP + Pyruvate <=> dGDP + Phosphoenolpyruvate (R01858, EC 2.7.1.40). Catalysed by pyruvate kinase: pyk.
- dGDP <=> dGMP. ATP + dGMP <=> ADP + dGDP (R02090, EC 2.7.4.8). Catalysed by guanylate kinase: gmk.
- dCDP <=> dCMP. ATP + dCMP <=> ADP + dCDP (R01665, EC 2.7.4.25). Catalysed by CMP/dCMP kinase: cmk.
- Links Enzyme N6-(lipoyl)lysine + 4-Methyl-2-oxopentanoate and [Dihydrolipoyllysine-residue (2-methylpropanoyl)transferase] S-(3-methylbutanoyl)dihydrolipoyllysine. 4-Methyl-2-oxopentanoate + Enzyme N6-(lipoyl)lysine <=> [Dihydrolipoyllysine-residue (2-methylpropanoyl)transferase] S-(3-methylbutanoyl)dihydrolipoyllysine + CO2 (R01702, EC 1.2.4.4). Catalysed by 2-oxoisovalerate dehydrogenase E1 component subunit alpha: MUA21_06315; 2-oxoisovalerate dehydrogenase E1 component subunit beta: MUA21_06310.
- L-Alanine <=> Pyruvate. L-Alanine + NAD+ + H2O <=> Pyruvate + Ammonia + NADH + H+ (R00396, EC 1.4.1.1). Catalysed by alanine dehydrogenase: ald (MUA21_07250).
- L-Alanine <=> D-Alanine (R00401, EC 5.1.1.1). Catalysed by alanine racemase: MUA21_05760, alr (MUA21_08640).
- 2,3-Dihydroxytoluene <=> 2-Hydroxy-6-keto-2,4-heptadienoate. 2,3-Dihydroxytoluene + Oxygen <=> 2-Hydroxy-6-keto-2,4-heptadienoate (R04089, EC 1.13.11.2). Catalysed by catechol 2,3-dioxygenase: MUA21_04355, MUA21_10795.
- Formate <=> CO2. Formate + NAD+ <=> H+ + CO2 + NADH (R00519, EC 1.17.1.9). Catalysed by formate dehydrogenase major subunit: fdhF (MUA21_09720).
- N(omega)-Hydroxyarginine <=> Nitric oxide. 2 N(omega)-Hydroxyarginine + Reduced flavodoxin + 2 Oxygen <=> 2 L-Citrulline + 2 Nitric oxide + Oxidized flavodoxin + 2 H2O (R11713, EC 1.14.14.47). Catalysed by nitric-oxide synthase, bacterial: MUA21_08300.
- D-Arginine <=> 5-Guanidino-2-oxopentanoate. D-Arginine + 2-Oxo acid <=> 5-Guanidino-2-oxopentanoate + D-Amino acid (R02924, EC 2.6.1.21). Catalysed by D-alanine transaminase: dat.
- L-Arginine <=> N(omega)-Hydroxyarginine. 2 L-Arginine + 2 Reduced flavodoxin + 2 Oxygen <=> 2 N(omega)-Hydroxyarginine + 2 Oxidized flavodoxin + 2 H2O (R11712, EC 1.14.14.47). Catalysed by nitric-oxide synthase, bacterial: MUA21_08300.
- L-Citrulline <=> L-Arginine. 2 L-Arginine + 3 Reduced flavodoxin + 4 Oxygen <=> 2 L-Citrulline + 2 Nitric oxide + 3 Oxidized flavodoxin + 4 H2O (R11711, EC 1.14.14.47). Catalysed by nitric-oxide synthase, bacterial: MUA21_08300.
- Indole <=> L-Tryptophan. L-Serine + Indole <=> L-Tryptophan + H2O (R00674, EC 4.2.1.20). Catalysed by tryptophan synthase alpha chain: trpA; tryptophan synthase beta chain: trpB.
- Pyridoxamine phosphate <=> Pyridoxamine. ATP + Pyridoxamine <=> ADP + Pyridoxamine phosphate (R02493, EC 2.7.1.35). Catalysed by pyridoxine kinase: thiD.
- D-Glucono-1,5-lactone <=> beta-D-Glucose. beta-D-Glucose + NAD+ <=> D-Glucono-1,5-lactone + NADH + H+ (R01520, EC 1.1.1.47). Catalysed by glucose 1-dehydrogenase: MUA21_09455.
- D-Glucono-1,5-lactone <=> beta-D-Glucose. beta-D-Glucose + NADP+ <=> D-Glucono-1,5-lactone + NADPH + H+ (R01521, EC 1.1.1.47). Catalysed by glucose 1-dehydrogenase: MUA21_09455.
- D-Gluconic acid <=> 6-Phospho-D-gluconate. ATP + D-Gluconic acid <=> ADP + 6-Phospho-D-gluconate (R01737, EC 2.7.1.12). Catalysed by gluconokinase: gntK (MUA21_10675).
- O-Phospho-L-serine <=> L-Cysteine. O-Phospho-L-serine + Hydrogen sulfide <=> L-Cysteine + Orthophosphate (R07274, EC 2.5.1.47). Catalysed by cysteine synthase: cysK.
- Thiamine <=> 5-(2-Hydroxyethyl)-4-methylthiazole + 4-Amino-5-hydroxymethyl-2-methylpyrimidine. Thiamine + H2O <=> 4-Amino-5-hydroxymethyl-2-methylpyrimidine + 5-(2-Hydroxyethyl)-4-methylthiazole + H+ (R02133, EC 3.5.99.2). Catalysed by thiaminase (transcriptional activator TenA): tenA (MUA21_08730).
- 4-Amino-5-aminomethyl-2-methylpyrimidine <=> 4-Amino-5-hydroxymethyl-2-methylpyrimidine. 4-Amino-5-aminomethyl-2-methylpyrimidine + H2O <=> 4-Amino-5-hydroxymethyl-2-methylpyrimidine + Ammonia (R09993, EC 3.5.99.2). Catalysed by thiaminase (transcriptional activator TenA): tenA.
- Thymine <=> Thymidine. Thymidine + Orthophosphate <=> Thymine + 2-Deoxy-D-ribose 1-phosphate (R01570, EC 2.4.2.2). Catalysed by pyrimidine-nucleoside phosphorylase: MUA21_08945.
- Thymidine <=> dTMP. ATP + Thymidine <=> ADP + dTMP (R01567, EC 2.7.1.21). Catalysed by thymidine kinase: MUA21_08850.
- 3-Hydroxypimeloyl-CoA <=> 3-Oxopimeloyl-CoA. 3-Hydroxypimeloyl-CoA + NAD+ <=> 3-Oxopimeloyl-CoA + NADH + H+ (R05305, EC 1.1.1.35). Catalysed by 3-hydroxyacyl-CoA dehydrogenase: MUA21_13045.
- 3-Oxopimeloyl-CoA <=> Glutaryl-CoA. 3-Oxopimeloyl-CoA + CoA <=> Glutaryl-CoA + Acetyl-CoA (R05586, EC 2.3.1.16). Catalysed by acetyl-CoA acyltransferase: MUA21_13040.
- Biotin <=> Biotinyl-5'-AMP. ATP + Biotin <=> Diphosphate + Biotinyl-5'-AMP (R01074, EC 6.3.4.15). Catalysed by BirA family transcriptional regulator, biotin operon repressor / biotin---[acetyl-CoA-carboxylase] ligase: MUA21_06055.
- Biotinyl-5'-AMP <=> Holo-[carboxylase]. Biotinyl-5'-AMP + Apo-[carboxylase] <=> AMP + Holo-[carboxylase] (R05145, EC 6.3.4.15). Catalysed by BirA family transcriptional regulator, biotin operon repressor / biotin---[acetyl-CoA-carboxylase] ligase: MUA21_06055.
- Allantoate <=> (S)-Ureidoglycine. Allantoate + H2O <=> (S)-Ureidoglycine + Ammonia + CO2 (R02423, EC 3.5.3.9). Catalysed by allantoate deiminase: allC (MUA21_12125).
- (S)-Ureidoglycine <=> (S)-Ureidoglycolate. (S)-Ureidoglycine + H2O <=> (S)-Ureidoglycolate + Ammonia (R05554, EC 3.5.3.26). Catalysed by (S)-ureidoglycine aminohydrolase: allE (MUA21_12120).
- Urea <=> HCO3-. Urea + 2 H2O <=> HCO3- + 2 Ammonia (R13420, EC 3.5.1.5). Catalysed by urease subunit alpha: ureC (MUA21_11290); urease subunit beta: MUA21_11285; urease subunit gamma: MUA21_11280.
- (S)-Ureidoglycolate <=> Oxalureate. (S)-Ureidoglycolate + NAD+ <=> Oxalureate + NADH + H+ (R02935, EC 1.1.1.350). Catalysed by ureidoglycolate dehydrogenase (NAD+): allD (MUA21_12110), allD (MUA21_12115).
- (S)-Ureidoglycolate <=> Oxalureate. (S)-Ureidoglycolate + NADP+ <=> Oxalureate + NADPH + H+ (R02936, EC 1.1.1.154). Catalysed by ureidoglycolate dehydrogenase (NAD+): allD.
- (S)-Ureidoglycine <=> Glycine. (S)-Ureidoglycine + Glyoxylate <=> Glycine + Oxalureate (R10908, EC 2.6.1.112). Catalysed by (S)-ureidoglycine---glyoxylate transaminase: MUA21_12080.
- Maltose <=> D-Glucose. Maltose + H2O <=> 2 D-Glucose (R00028, EC 3.2.1.20). Catalysed by alpha-glucosidase: MUA21_06275.
- Tetrahydrobiopterin <=> 7,8-Dihydrobiopterin. Tetrahydrobiopterin + NADP+ <=> 7,8-Dihydrobiopterin + NADPH + H+ (R11765, EC 1.5.1.3). Catalysed by dihydrofolate reductase: MUA21_05930.
- N-Acetylneuraminate <=> N-Acetyl-D-mannosamine. N-Acetylneuraminate <=> N-Acetyl-D-mannosamine + Pyruvate (R01811, EC 4.1.3.3). Catalysed by N-acetylneuraminate lyase: MUA21_10815.
- Reduced FMN <=> FMN. Reduced FMN + NADP+ <=> FMN + NADPH + H+ (R05706, EC 1.5.1.38). Catalysed by FMN reductase: ssuE, MUA21_11925; FMN reductase (NADPH): nfsA (MUA21_12410).
- Molybdoenzyme molybdenum cofactor <=> Guanylyl molybdenum cofactor. Molybdoenzyme molybdenum cofactor + GTP <=> Guanylyl molybdenum cofactor + Diphosphate (R11581, EC 2.7.7.77). Catalysed by molybdenum cofactor guanylyltransferase: mobA (MUA21_09515).
- 5-Oxoproline <=> L-Glutamate. ATP + 5-Oxoproline + 2 H2O <=> ADP + Orthophosphate + L-Glutamate (R00251, EC 3.5.2.9). Catalysed by 5-oxoprolinase (ATP-hydrolysing) subunit A: pxpA (MUA21_06730).
- Propanoate <=> Propanoyl-CoA. ATP + Propanoate + CoA <=> AMP + Diphosphate + Propanoyl-CoA (R00925, EC 6.2.1.1). Catalysed by acetyl-CoA synthetase: acsA, MUA21_12845.
- Propanoate <=> Propanoyl-CoA. Acetyl-CoA + Propanoate <=> Acetate + Propanoyl-CoA (R00928, EC 2.8.3.1). Catalysed by propionate CoA-transferase: MUA21_13060.
- Propanoate <=> Propanoyl phosphate. ATP + Propanoate <=> ADP + Propanoyl phosphate (R01353, EC 2.7.2.1). Catalysed by acetate kinase: MUA21_07265.
- D-Tagatose 6-phosphate <=> D-Tagatose 1,6-bisphosphate. D-Tagatose 6-phosphate + ATP <=> D-Tagatose 1,6-bisphosphate + ADP (R03236, EC 2.7.1.11). Catalysed by 6-phosphofructokinase 1: pfkA.
- D-Tagatose 6-phosphate <=> D-Tagatose 1,6-bisphosphate. CTP + D-Tagatose 6-phosphate <=> CDP + D-Tagatose 1,6-bisphosphate (R03237, EC 2.7.1.11). Catalysed by 6-phosphofructokinase 1: pfkA.
- D-Tagatose 6-phosphate <=> D-Tagatose 1,6-bisphosphate. UTP + D-Tagatose 6-phosphate <=> UDP + D-Tagatose 1,6-bisphosphate (R03238, EC 2.7.1.11). Catalysed by 6-phosphofructokinase 1: pfkA.
- D-Tagatose 6-phosphate <=> D-Tagatose 1,6-bisphosphate. ITP + D-Tagatose 6-phosphate <=> IDP + D-Tagatose 1,6-bisphosphate (R03239, EC 2.7.1.11). Catalysed by 6-phosphofructokinase 1: pfkA.
